One subsystem of MAGs_co_8030 (ParkinsonLab/ChickenGIT_modeling), a genome-scale metabolic model of an organism or community that the file does not name: 6 reactions and 2 genes.

1. L-cystathionine cysteine-lyase (deaminating; 2-oxobutanoate-forming), EC 4.4.1.1, 4.2.1.15
   H2O + Cystathionine -> NH3 + 2-Oxobutyrate + L-Cysteine  (cytosol)
   Genes: MAGs_co_8030_fna34_11621_12880

2. L-Cysteine hydrogen-sulfide-lyase (deaminating; pyruvate-forming), EC 4.4.1.13, 4.4.1.6, 4.4.1.8
   H2O + L-Cysteine -> Pyruvate + H+ + NH3 + H2S  (cytosol)
   Genes: MAGs_co_8030_fna34_11594_12871

3. L-Cystine L-Cysteine-lyase (deaminating), EC 4.4.1.13, 4.4.1.6, 4.4.1.8
   H2O + L-Cystine <-> Pyruvate + NH3 + Thiocysteine  (cytosol)
   Genes: MAGs_co_8030_fna34_11594_12871

4. Selenomethionine methanethiol-lyase (deaminating), EC 4.4.1.11
   H2O + Selenomethionine <-> NH3 + 2-Oxobutyrate + Methaneselenol  (cytosol)
   Genes: MAGs_co_8030_fna34_11621_12880

5. Selenocystathionine Lysteine-lyase (deaminating), EC 4.4.1.1, 4.2.1.15
   H2O + Selenocystathionine <-> NH3 + 2-Oxobutyrate + Selenocysteine  (cytosol)
   Genes: MAGs_co_8030_fna34_11621_12880

6. 2-Aminobut-2-enoate aminohydrolase (spontaneous), EC 4.4.1.11
   H2O + 2-Aminobut-2-enoate -> NH3 + 2-Oxobutyrate  (cytosol)
   Genes: MAGs_co_8030_fna34_11621_12880

Genes: MAGs_co_8030_fna34_11594_12871, MAGs_co_8030_fna34_11621_12880

Subsystem: L-cysteine biosynthesis III (from L-homocysteine)